One subsystem of Path2Models BMID000000140445, a genome-scale metabolic model of Puniceispirillum marinum (strain IMCC1322): 1 reaction and 1 gene.
The model assigns no subsystems; reactions are grouped by the KEGG pathway of their KEGG reaction, so a group may be only a fragment of its pathway. Arrows are two-way because the pipeline did not curate directions.

reaction | equation | compartment | EC | gene rule | PMID
R05976_c | Dolichyl diphosphate + MNXM9288 <=> Protein asparagine + MNXM9308 | intracellular | 2.4.99.18 | SAR116_1659 | -

Subsystem: N-Glycan biosynthesis